Gut microbiome atlas model msp_1528: Drug metabolism - other enzymes
Organism: Olsenella sp. An188 (metagenomic species pangenome msp_1528)
7 reactions.
The model file names no subsystems; reactions are grouped by the subsystem or pathway that their identifiers have in BiGG, VMH, KEGG or MetaCyc, so a group may be only a fragment of its pathway.

1. 5,6-dihydro-5-fluorouracil amidohydrolase, EC 3.5.2.2
   H2O + 5-Fluorodihydrouracil -> H+ + 2-Fluoro-3-ureidopropionic acid  (cytosol)

2. 5-fluorouridine monophosphate:diphosphate, EC 2.4.2.10
   PRPP + 5-FU -> PPi + 5-Fluorouridine monophosphate  (cytosol)

3. 6-thioinosine 5'-monophosphate:diphosphate, EC 2.4.2.8
   PRPP + Mercaptopurine <-> PPi + 6-Thioinosine 5'-monophosphate  (cytosol)

4. 6-thioinosine 5'-monophosphate:NAD+ oxidoreductase, EC 1.1.1.205
   H2O + NAD + 6-Thioinosine 5'-monophosphate <-> NADH + H+ + 6-Thioxanthine 5'-monophosphate  (cytosol)

5. 6-methylthiopurine 5'-monophosphate ribonucleotide:diphosphate, EC 2.4.2.8
   PRPP + 6-Methylmercaptopurine -> PPi + 6-Methylthioinosine-5'-monophosphate  (cytosol)

6. 6-thioguanosine monophosphate:diphosphate, EC 2.4.2.8
   PRPP + Thioguanine <-> PPi + 6-Thioguanosine monophosphate  (cytosol)

7. 6-thioxanthine 5'-monophosphate:L-glutamine amido-ligase, EC 6.3.5.2
   PPi + AMP + L-Glutamate + H+ + 6-Thioguanosine monophosphate -> H2O + ATP + L-Glutamine + 6-Thioxanthine 5'-monophosphate  (cytosol)